One subsystem of iJO1366 (opencobra/m_model_collection), a genome-scale metabolic model of Escherichia coli str. K-12 substr. MG1655: 4 reactions and 4 genes.
The model file names no subsystems; reactions are grouped by the subsystem or pathway that their identifiers have in BiGG, VMH, KEGG or MetaCyc, so a group may be only a fragment of its pathway.

- H+ + 2 Glyoxylate → CO2 + 2-Hydroxy-3-oxopropanoate in the cytoplasm. glyoxalate carboligase (EC 4.1.1.47), encoded by gcl [b0507].
- ATP + (R)-Glycerate → H+ + ADP + 3-Phospho-D-glycerate in the cytoplasm. glycerate kinase (EC 2.7.1.31), encoded by glxK [b0514].
- H+ + Nicotinamide adenine dinucleotide - reduced + Glyoxylate → Glycolate + Nicotinamide adenine dinucleotide in the cytoplasm. Glycolate dehydrogenase (NAD) (EC 1.1.1.26, 1.1.1.29, 1.1.1.79), encoded by ghrB [b3553] or ghrA [b1033].
- Nicotinamide adenine dinucleotide phosphate - reduced + H+ + Glyoxylate → Glycolate + Nicotinamide adenine dinucleotide phosphate in the cytoplasm. Glycolate dehydrogenase (NADP) (EC 1.1.1.79), encoded by ghrA [b1033] or ghrB [b3553].

Genes: gcl, glxK, ghrB, ghrA

Subsystem: Glyoxylate Metabolism